B_fragilis_HM_712 (behzadk/ParaGEM): Coenzymes and prosthetic groups
Organism: an organism or community that the file does not name
4 reactions and 2 genes.
The model file names no subsystems; reactions are grouped by the subsystem or pathway that their identifiers have in BiGG, VMH, KEGG or MetaCyc, so a group may be only a fragment of its pathway.

- 5-amino-1-(5-phospho-D-ribosyl)imidazole + H2O -> 4-Amino-5-hydroxymethyl-2-methylpyrimidine + Glycolaldehyde + 0.5 O2 + Phosphate in the cytosol. 4 amino 5 hydroxymethyl 2 methylpyrimidine synthetase, encoded by EIY46302_1.
- 2 S-Adenosyl-L-methionine + Uroporphyrinogen III -> 2 S-Adenosyl-L-homocysteine + 2 H+ + Dihydrosirohydrochlorin in the cytosol. Uroporphyrinogen methyltransferase (EC 2.1.1.107), encoded by EIY52961_1.
- NAD+ + Dihydrosirohydrochlorin -> H+ + NADH + Sirohydrochlorin in the cytosol. Sirohydrochlorin dehydrogenase  NAD (EC 1.3.1.76), no gene assigned.
- Fe2+ + Sirohydrochlorin -> 2 H+ + Siroheme in the cytosol. Sirohydrochlorin ferrochetalase (EC 4.99.1.4), no gene assigned.

Genes: EIY46302_1, EIY52961_1